Lactobacillus equi DSM 15833 = JCM 10991 (Tjmoutinho/Lactobacillus): Alanine, aspartate and glutamate metabolism
Organism: Ligilactobacillus equi DSM 15833 = JCM 10991
8 reactions and 11 genes.
The model file names no subsystems; reactions are grouped by the subsystem or pathway that their identifiers have in BiGG, VMH, KEGG or MetaCyc, so a group may be only a fragment of its pathway.

reaction | equation | compartment | EC | gene rule | PMID
N-Acetyl-L-aspartate amidohydrolase | H2O + N-Acetyl-L-aspartate <-> Acetate + L-Aspartate | cytosol | 3.5.1.15 | 1423740_._3_._peg_._1328 | -
L-Aspartate:ammonia ligase (AMP-forming) | ATP + NH3 + L-Aspartate -> PPi + AMP + 2 H+ + L-Asparagine | cytosol | 6.3.1.1, 6.3.5.4 | 1423740_._3_._peg_._1448 | -
L-Aspartate:2-oxoglutarate aminotransferase | 2-Oxoglutarate + L-Aspartate <-> L-Glutamate + Oxaloacetate | cytosol | 2.6.1.1 | 1423740_._3_._peg_._1369 or 1423740_._3_._peg_._1920 or 1423740_._3_._peg_._2085 or 1423740_._3_._peg_._88 | -
L-Glutamate:ammonia ligase (ADP-forming) | ATP + NH3 + L-Glutamate -> ADP + Phosphate + L-Glutamine + H+ | cytosol | 6.3.1.2 | 1423740_._3_._peg_._640 | -
L-Glutamate:NADP+ oxidoreductase (deaminating) | H2O + NADP + L-Glutamate <-> NADPH + NH3 + 2-Oxoglutarate + H+ | cytosol | 1.4.1.3, 1.4.1.4 | 1423740_._3_._peg_._124 | -
L-Citrulline:L-aspartate ligase (AMP-forming) | ATP + L-Aspartate + Citrulline <-> PPi + AMP + 2 H+ + L-Argininosuccinate | cytosol | 6.3.4.5 | 1423740_._3_._peg_._415 | -
2-(Nomega-L-arginino)succinate arginine-lyase (fumarate-forming) | L-Argininosuccinate <-> L-Arginine + Fumarate | cytosol | 4.3.2.1 | 1423740_._3_._peg_._416 | -
Carbon-dioxide:ammonia ligase (ADP-forming,carbamate-phosphorylating) | H2O + 2 ATP + CO2 + NH3 <-> 2 ADP + Phosphate + 3 H+ + Carbamoylphosphate | cytosol | 6.3.4.16, 6.3.4.16- | 1423740_._3_._peg_._982 | -

Genes: 1423740_._3_._peg_._416, 1423740_._3_._peg_._1328, 1423740_._3_._peg_._1448, 1423740_._3_._peg_._640, 1423740_._3_._peg_._982, 1423740_._3_._peg_._124, 1423740_._3_._peg_._1369, 1423740_._3_._peg_._1920, 1423740_._3_._peg_._2085, 1423740_._3_._peg_._88, 1423740_._3_._peg_._415